One subsystem of Path2Models BMID000000140457, a genome-scale metabolic model of Clavibacter michiganensis subsp. sepedonicus (strain ATCC 33113 / JCM 9667): 4 reactions and 1 gene.
The model assigns no subsystems; reactions are grouped by the KEGG pathway of their KEGG reaction, so a group may be only a fragment of its pathway. Arrows are two-way because the pipeline did not curate directions.

reaction | equation | compartment | EC | gene rule | PMID
biphenyl,NADH2:oxygen oxidoreductase (2,3-hydroxylating) | H(+) + NADH(2-) + biphenyl + dioxygen ⇌ (1S,2R)-3-phenylcyclohexa-3,5-diene-1,2-diol + NAD(+) | intracellular | 1.14.12.18 | CMS_RS09755 [CMS_1973] | -
biphenyl,NADH:oxygen oxidoreductase (2,3-hydroxylating) | H(+) + biphenyl + dioxygen + NADPH ⇌ (1S,2R)-3-phenylcyclohexa-3,5-diene-1,2-diol + NADP(+) | intracellular | 1.14.12.18 | CMS_RS09755 [CMS_1973] | -
R05262 | H(+) + dioxygen + NADPH + 4-chlorobiphenyl ⇌ NADP(+) + (1S,2R)-3-(4-chlorophenyl)cyclohexa-3,5-diene-1,2-diol | intracellular | 1.14.12.18 | CMS_RS09755 [CMS_1973] | -
biphenyl,NADH:oxygen oxidoreductase (2,3-hydroxylating) | H(+) + NADH(2-) + dioxygen + 4-chlorobiphenyl ⇌ (1S,2R)-3-(4-chlorophenyl)cyclohexa-3,5-diene-1,2-diol + NAD(+) | intracellular | 1.14.12.18 | CMS_RS09755 [CMS_1973] | -

Subsystem: Dioxin degradation